Cardiolipin Biosynthesis CL(13:0/17:0/24:0/25:0) (SMP0195333)

Organism: Homo sapiens
Category: Metabolite Pathway / Metabolic

Summary
Cardiolipin (CL) is an important component of the inner mitochondrial membrane where it constitutes about 20% of the total lipid composition. It is essential for the optimal function of numerous enzymes that are involved in mitochondrial energy metabolism (Wikipedia). Cardiolipin biosynthesis occurs mainly in the mitochondria, but there also exists an alternative synthesis route for CDP-diacylglycerol that takes place in the endoplasmic reticulum. This second route may supplement this pathway. All membrane-localized enzymes are coloured dark green in the image. First, dihydroxyacetone phosphate (or glycerone phosphate) from glycolysis is used by the cytosolic enzyme glycerol-3-phosphate dehydrogenase [NAD(+)] to synthesize sn-glycerol 3-phosphate. Second, the mitochondrial outer membrane enzyme glycerol-3-phosphate acyltransferase esterifies an acyl-group to the sn-1 position of sn-glycerol 3-phosphate to form 1-acyl-sn-glycerol 3-phosphate (lysophosphatidic acid or LPA). Third, the enzyme 1-acyl-sn-glycerol-3-phosphate acyltransferase converts LPA into phosphatidic acid (PA or 1,2-diacyl-sn-glycerol 3-phosphate) by esterifying an acyl-group to the sn-2 position of the glycerol backbone. PA is then transferred to the inner mitochondrial membrane to continue cardiolipin synthesis. Fourth, magnesium-dependent phosphatidate cytidylyltransferase catalyzes the conversion of PA into CDP-diacylglycerol. Fifth, CDP-diacylglycerol--glycerol-3-phosphate 3-phosphatidyltransferase synthesizes phosphatidylglycerophosphate (PGP). Sixth, phosphatidylglycerophosphatase and protein-tyrosine phosphatase dephosphorylates PGP to form phosphatidylglycerol (PG). Last, cardiolipin synthase catalyzes the synthesis of cardiolipin by transferring a phosphatidyl group from a second CDP-diacylglycerol to PG. It requires a divalent metal cation cofactor.

References
PMID 16678169, PMID 21173190, PMID 22409430, PMID 18238778, PMID 16460752, PMID 24549054, PMID 7772607, PMID 14702039, PMID 17974005